Glycolysis / Gluconeogenesis in an organism or community that the file does not name
Subsystem of SRR9205802.asm1 (Gibbons-Lab/2021_microbiome_course_data), a genome-scale metabolic model of an organism or community that the file does not name. It holds 29 reactions and 36 genes.
The model file names no subsystems; reactions are grouped by the subsystem or pathway that their identifiers have in BiGG, VMH, KEGG or MetaCyc, so a group may be only a fragment of its pathway.

1. Alcohol dehydrogenase (ethanol, NADP), EC 1.1.1.1, 1.1.1.184, 1.1.1.2, 1.1.1.21, 1.1.1.71
   Ethanol + NADP+ <-> Acetaldehyde + H+ + NADPH  (cytosol)
   Genes: k141_3_87

2. Enolase, EC 4.2.1.11
   D-Glycerate 2-phosphate <-> H2O + Phosphoenolpyruvate  (cytosol)
   Genes: k141_55_233

3. Pyruvate kinase, EC 2.7.1.40
   ADP + H+ + Phosphoenolpyruvate -> ATP + Pyruvate  (cytosol)
   Genes: k141_17_22 or k141_8_57

4. L-lactate dehydrogenase, EC 1.1.1.27
   L-Lactate + NAD+ <-> H+ + NADH + Pyruvate  (cytosol)
   Genes: k141_55_212

5. Pyruvate dehydrogenase, EC 1.2.1.51, 1.2.4.1, 1.8.1.4, 2.3.1.12
   CoA + NAD+ + Pyruvate -> Acetyl-CoA + CO2 + NADH  (cytosol)
   Genes: k141_35_54 or k141_6_46

6. Pyruvate-ferredoxin oxidoreductase, EC 1.2.7.1, 1.2.7.11
   CoA + 2 Oxidized ferredoxin + Pyruvate -> Acetyl-CoA + CO2 + 2 Reduced ferredoxin + H+  (cytosol)
   Genes: k141_8_28 or (k141_35_70 and k141_35_71 and k141_35_72 and k141_8_28)

7. Phosphoenolpyruvate synthase, EC 2.7.9.2
   ATP + H2O + Pyruvate -> AMP + 2 H+ + Phosphoenolpyruvate + Phosphate  (cytosol)
   Genes: k141_57_62

8. Glucose-1-phosphatase, EC 3.1.3.10
   D-Glucose 1-phosphate + H2O -> D-Glucose + Phosphate  (cytosol)
   Genes: k141_33_20

9. Aldose 1-epimerase (glucose)
   D-Glucose (glc__bD_c) <-> D-Glucose (glc__D_c)  (cytosol)
   Genes: k141_34_22

10. Hexokinase (D-glucose:ATP), EC 2.7.1.1, 2.7.1.2
   ATP + D-Glucose -> ADP + D-Glucose 6-phosphate + H+  (cytosol)
   Genes: k141_55_497 or k141_68_82

11. Glucose-6-phosphate phosphatase, EC 3.1.3.58, 3.1.3.9
   D-Glucose 6-phosphate + H2O -> D-Glucose + Phosphate  (cytosol)
   Genes: k141_33_20

12. Glucose-6-phosphate isomerase, EC 5.3.1.9
   D-Glucose 6-phosphate <-> D-Fructose 6-phosphate  (cytosol)
   Genes: k141_3_221

13. Fructose 6-phosphate aldolase, EC 4.1.2
   D-Fructose 6-phosphate <-> Dihydroxyacetone + Glyceraldehyde 3-phosphate  (cytosol)
   Genes: k141_19_1

14. Fructose-bisphosphate aldolase, EC 4.1.2.13
   D-Fructose 1,6-bisphosphate <-> Dihydroxyacetone phosphate + Glyceraldehyde 3-phosphate  (cytosol)
   Genes: k141_35_108 or k141_55_321

15. Triose-phosphate isomerase, EC 5.3.1.1
   Dihydroxyacetone phosphate <-> Glyceraldehyde 3-phosphate  (cytosol)
   Genes: k141_52_60 or k141_69_258

16. Glyceraldehyde-3-phosphate dehydrogenase, EC 1.2.1.12, 1.2.1.59
   Glyceraldehyde 3-phosphate + NAD+ + Phosphate <-> 3-Phospho-D-glyceroyl phosphate + H+ + NADH  (cytosol)
   Genes: k141_55_120

17. Phosphoglycerate kinase, EC 2.7.2.3
   3-Phospho-D-glycerate + ATP <-> 3-Phospho-D-glyceroyl phosphate + ADP  (cytosol)
   Genes: k141_52_60

18. Glucose 6 phosphate isomerase, EC 5.3.1.9
   Beta D glucose 6 phosphate <-> D-Fructose 6-phosphate  (cytosol)
   Genes: k141_3_221

19. Phosphofructokinase, EC 2.7.1.11
   ATP + D-Fructose 6-phosphate -> ADP + D-Fructose 1,6-bisphosphate + H+  (cytosol)
   Genes: k141_33_144 or k141_3_118 or (k141_33_144 and k141_3_118)

20. Fructose-bisphosphatase, EC 3.1.3.11
   D-Fructose 1,6-bisphosphate + H2O -> D-Fructose 6-phosphate + Phosphate  (cytosol)
   Genes: k141_8_34

21. Glucose-6-phosphateisomerase,glycosome
   Alpha-D-glucose 6 phosphate <-> D-Fructose 6-phosphate  (cytosol)
   Genes: k141_3_221

22. Phosphofructokinase (ppi-dependent, EC 2.7.1.90
   D-Fructose 1,6-bisphosphate + H+ + Phosphate -> D-Fructose 6-phosphate + Diphosphate  (cytosol)
   Genes: k141_33_144

23. Glucose-1-phosphatase, EC 3.1.3.10
   D-Glucose 1-phosphate + H2O -> D-Glucose + Phosphate  (periplasm)
   Genes: k141_4_44

24. Glycine-cleavage complex, EC 1.8.1.4
   Dihydrolipolprotein H2S2X + NAD+ -> H+ + Lipoylprotein S2X + NADH  (cytosol)
   Genes: k141_35_54 or k141_6_46 or (k141_35_54 and k141_6_46) or (k141_35_54 and k141_55_211 and k141_55_272)

25. Phosphoenolpyruvate carboxykinase (GTP), EC 4.1.1.32
   GTP + Oxaloacetate -> CO2 + GDP + Phosphoenolpyruvate  (cytosol)
   Genes: k141_55_461

26. Phosphoglucomutase, EC 5.4.2.2, 5.4.2.5
   D-Glucose 1-phosphate <-> Alpha-D-glucose 6 phosphate  (cytosol)
   Genes: k141_35_38

27. Phosphoglycerate mutase, EC 5.4.2.1, 5.4.2.11, 5.4.2.12
   D-Glycerate 2-phosphate <-> 3-Phospho-D-glycerate  (cytosol)
   Genes: k141_33_61 or k141_35_110

28. 1,4-alpha-glucan branching enzyme (glycogen -> bglycogen), EC 2.4.1.18
   Glycogen C6H10O5 -> Branching glycogen  (cytosol)
   Genes: k141_21_24 or k141_33_246

29. Glycogen debranching enzyme (bglycogen -> glycogen), EC 2.4.1.18
   Branching glycogen -> Glycogen C6H10O5  (cytosol)
   Genes: k141_69_286